Nicotinate and nicotinamide metabolism in Peptacetobacter hiranonis
Subsystem of 89152.14 (emmamglass/ProbioticsAndWomensHealth), a genome-scale metabolic model of Peptacetobacter hiranonis. It holds 16 reactions and 18 genes.
The model file names no subsystems; reactions are grouped by the subsystem or pathway that their identifiers have in BiGG, VMH, KEGG or MetaCyc, so a group may be only a fragment of its pathway.
Identifiers like ceu:A7L45_11400 are KEGG genes, often of other species, which seem to stand in for this genome's matching genes.

1. NAD diphosphatase (rxn38181_c), EC 3.6.1.22, 3.6.1.9
   H2O + NAD => AMP + 2 H+ + Nicotinamide ribonucleotide  (cytosol)
   Genes: ceu:A7L45_11400

2. Atp:Nicotinamide-Nucleotide Adenylyltransferase, Nucleus (rxn35311_c), EC 2.7.7.1, 2.7.7.18
   Nicotinamide ribonucleotide + ATP <=> NAD + PPi  (cytosol)
   Genes: mul:MUL_3692 or clt:CM240_1495 or smf:Smon_0517 or phx:KGNDJEFE_01921

3. Nicotinamide ribonucleotide phosphohydrolase (rxn30860_c), EC 3.1.3.5
   H2O + Nicotinamide ribonucleotide <=> N-Ribosylnicotinamide + Phosphate  (cytosol)
   Genes: bana:BARAN1_0251 or orm:HTY61_18995 or panc:E2636_11675 or phx:KGNDJEFE_01923 or phx:KGNDJEFE_02244

4. ATP:N-ribosylnicotinamide 5'-phosphotransferase (rxn01671_c), EC 2.7.1.22
   ATP + N-Ribosylnicotinamide <=> ADP + H+ + Nicotinamide ribonucleotide  (cytosol)
   Genes: smf:Smon_0517

5. Nicotinamide-D-ribonucleotide amidohydrolase (rxn01669_c), EC 3.5.1.42
   H2O + Nicotinamide ribonucleotide <=> NH3 + Nicotinate ribonucleotide  (cytosol)
   Genes: phx:KGNDJEFE_01644

6. Atp:Nicotinamide-Nucleotide Adenylyltransferase, Nucleus (rxn35310_c), EC 2.7.7.1, 2.7.7.18
   Nicotinate ribonucleotide + ATP => Deamido-NAD + PPi  (cytosol)
   Genes: mul:MUL_3692 or clt:CM240_1495 or smf:Smon_0517 or phx:KGNDJEFE_01921

7. Deamino-NAD+ nucleotidohydrolase (rxn02154_c), EC 3.6.1.22, 3.6.1.9
   H2O + Deamido-NAD <=> AMP + 2 H+ + Nicotinate ribonucleotide  (cytosol)
   Genes: ceu:A7L45_11400

8. Nicotinate D-ribonucleotide phosphohydrolase (rxn02400_c), EC 3.1.3.5
   H2O + Nicotinate ribonucleotide => Nicotinate D-ribonucleoside + Phosphate  (cytosol)
   Genes: bana:BARAN1_0251 or orm:HTY61_18995 or panc:E2636_11675 or phx:KGNDJEFE_01923 or phx:KGNDJEFE_02244

9. Nicotinate D-ribonucleoside:orthophosphate ribosyltransferase (rxn01647_c), EC 2.4.2.1
   Nicotinate D-ribonucleoside + Phosphate <=> H+ + Niacin + Ribose 1-phosphate  (cytosol)
   Genes: phx:KGNDJEFE_01703

10. Nicotinate Phosphoribosyltransferase (rxn31946_c), EC 2.4.2.11
   PPi + Nicotinate ribonucleotide <=> Niacin + PRPP  (cytosol)
   Genes: aaxa:NCTC10138_01451

11. N-Ribosylnicotinamide:orthophosphate ribosyltransferase (rxn01646_c), EC 2.4.2.1
   Phosphate + N-Ribosylnicotinamide <=> Nicotinamide + H+ + Ribose 1-phosphate  (cytosol)
   Genes: phx:KGNDJEFE_01703

12. Nad(+) Synthetase (rxn32216_c), EC 6.3.1.5, 6.3.5.1
   ATP + NH3 + Deamido-NAD => NAD + PPi + AMP + 2 H+  (cytosol)
   Genes: phx:KGNDJEFE_02042

13. N-ribosylnicotinamide ribohydrolase (rxn15165_c), EC 3.2.2.-, 3.2.2.1
   H2O + N-Ribosylnicotinamide => beta-D-Ribofuranose + H+ + Nicotinamide  (cytosol)
   Genes: phx:KGNDJEFE_02352

14. Rxnbwi-19.X (rxn38696_c), EC 2.7.1.23
   ATP + NAD <=> NADP + ADP + H+  (cytosol)
   Genes: phx:KGNDJEFE_01974

15. L-Aspartate Oxidase (rxn20003_c), EC 1.4.3.16
   O2 + L-Aspartate => H2O2 + Iminoaspartate  (cytosol)
   Genes: phx:KGNDJEFE_01786

16. Quinolinate Synthase (rxn20661_c), EC 2.5.1.72
   Iminoaspartate + Glycerone-phosphate => 2 H2O + Phosphate + H+ + Quinolinate  (cytosol)
   Genes: phx:KGNDJEFE_01787